One subsystem of OFructModel (HelgeMonsson/MasterThesis), a genome-scale metabolic model of Escherichia coli str. K-12 substr. MG1655: 24 reactions and 24 genes.
The model file names no subsystems; reactions are grouped by the subsystem or pathway that their identifiers have in BiGG, VMH, KEGG or MetaCyc, so a group may be only a fragment of its pathway.

reaction | equation | compartment | EC | gene rule | PMID
3-deoxy-D-arabino-heptulosonate 7-phosphate synthetase | D-Erythrose 4-phosphate + H2O + Phosphoenolpyruvate → 2-Dehydro-3-deoxy-D-arabino-heptonate 7-phosphate + Phosphate | cytosol | 2.5.1.54 | aroF or aroG or aroH | -
3-dehydroquinate synthase | 2-Dehydro-3-deoxy-D-arabino-heptonate 7-phosphate → 3-Dehydroquinate + Phosphate | cytosol | 4.2.3.4 | aroB | -
3-dehydroquinate dehydratase, irreversible | 3-Dehydroquinate → 3-Dehydroshikimate + H2O | cytosol | 4.2.1.10 | aroD | -
Shikimate dehydrogenase | 3-Dehydroshikimate + H+ + NADPH ⇌ NADP+ + Shikimate | cytosol | 1.1.1.25, 1.1.1.282 | aroE or ydiB | -
Shikimate kinase | ATP + Shikimate → ADP + H+ + Shikimate 5-phosphate | cytosol | 2.7.1.71 | aroK or aroL | -
3-phosphoshikimate 1-carboxyvinyltransferase | Phosphoenolpyruvate + Shikimate 5-phosphate ⇌ 5-O-(1-Carboxyvinyl)-3-phosphoshikimate + Phosphate | cytosol | 2.5.1.19 | aroA | -
Chorismate synthase | 5-O-(1-Carboxyvinyl)-3-phosphoshikimate → Chorismate + Phosphate | cytosol | 4.2.3.5 | aroC | -
Anthranilate synthase | Chorismate + L-Glutamine → Anthranilate + L-Glutamate + H+ + Pyruvate | cytosol | 4.1.3.27 | trpD and trpE | -
Acetyl-CoA:anthranilate acetyltransferase | Acetyl-CoA + Anthranilate → N-Acetylanthranilate + CoA | cytosol | - | nhoA | -
Anthranilate phosphoribosyltransferase | Anthranilate + 5-Phospho-alpha-D-ribose 1-diphosphate → Diphosphate + N-(5-Phospho-D-ribosyl)anthranilate | cytosol | 2.4.2.18 | trpD | -
Phosphoribosylanthranilate isomerase (irreversible) | N-(5-Phospho-D-ribosyl)anthranilate → 1-(2-Carboxyphenylamino)-1-deoxy-D-ribulose 5-phosphate | cytosol | 5.3.1.24 | trpC | -
Indole-3-glycerol-phosphate synthase | 1-(2-Carboxyphenylamino)-1-deoxy-D-ribulose 5-phosphate + H+ → C'-(3-Indolyl)-glycerol 3-phosphate + CO2 + H2O | cytosol | 4.1.1.48 | trpC | -
Tryptophan synthase (indoleglycerol phosphate) | C'-(3-Indolyl)-glycerol 3-phosphate + L-Serine → Glyceraldehyde 3-phosphate + H2O + L-Tryptophan | cytosol | 4.2.1.20 | trpA and trpB | -
Tryptophanase (L-tryptophan) | H2O + L-Tryptophan ⇌ Indole + Ammonium + Pyruvate | cytosol | 4.1.99.1 | tnaA | -
Tryptophan synthase (indole) | Indole + L-Serine → H2O + L-Tryptophan | cytosol | 4.2.1.122, 4.2.1.20 | trpA and trpB | -
Tryptophan synthase (indoleglycerol phosphate) | C'-(3-Indolyl)-glycerol 3-phosphate → Glyceraldehyde 3-phosphate + Indole | cytosol | 4.1.2.8, 4.2.1.20 | trpA and trpB | -
Phenylalanine transaminase | 2-Oxoglutarate + L-Phenylalanine ⇌ L-Glutamate + Phenylpyruvate | cytosol | 2.6.1.1, 2.6.1.5, 2.6.1.57 | tyrB or aspC or ilvE | -
Tyrosine transaminase | 2-Oxoglutarate + L-Tyrosine ⇌ 3-(4-Hydroxyphenyl)pyruvate + L-Glutamate | cytosol | 2.6.1.1, 2.6.1.5, 2.6.1.57 | tyrB or aspC or ilvE | -
Chorismate mutase | Chorismate → Prephenate | cytosol | 5.4.99.5 | pheA or tyrA | -
Prephenate dehydrogenase | NAD+ + Prephenate → 3-(4-Hydroxyphenyl)pyruvate + CO2 + NADH | cytosol | 1.3.1.12 | tyrA | -
Prephenate dehydratase | H+ + Prephenate → CO2 + H2O + Phenylpyruvate | cytosol | 4.2.1.51, 4.2.1.91 | pheA | -
Quinate dehydrogenase | NAD+ + Quinate → 3-Dehydroquinate + 2 H+ + NADH | cytosol | 1.1.1.24, 1.1.1.282 | ydiB | -
Quinate dehydrogenase (NADP) | NADP+ + Quinate → 3-Dehydroquinate + 2 H+ + NADPH | cytosol | - | ydiB | -
Phospho-L-tyrosine phosphatase (periplasmic) | H2O + Phosphotyrosine → Phosphate + L-Tyrosine | periplasm | - | aphA | -

Subsystem: Tyrosine, Tryptophan, and Phenylalanine Metabolism